# Ubiquinone and other terpenoid-quinone biosynthesis - Bacillus cereus ATCC 10987
KEGG pathway bca00130
Organism: Bacillus cereus ATCC 10987 (Prokaryotes > Bacteria > Bacilli > Bacillus)
The steps and any description are KEGG's general ones. This genome's genes are matched to them by orthology.
Class: Metabolism > Metabolism of cofactors and vitamins

## Menaquinone biosynthesis, chorismate (+ polyprenyl-PP) => menaquinol (module M00116, complete in this genome)
1) Chorismate <=> Isochorismate (R01717, EC 5.4.4.2). Catalysed by isochorismate synthase: dhbC (BCE_2399); menaquinone-specific isochorismate synthase: menF (BCE_5016).
2) Isochorismate => 2-Succinyl-5-enolpyruvyl-6-hydroxy-3-cyclohexene-1-carboxylate. Isochorismate + 2-Oxoglutarate <=> 2-Succinyl-5-enolpyruvyl-6-hydroxy-3-cyclohexene-1-carboxylate + CO2 (R08165, EC 2.2.1.9). Catalysed by 2-succinyl-5-enolpyruvyl-6-hydroxy-3-cyclohexene-1-carboxylate synthase: menD (BCE_5015).
3) 2-Succinyl-5-enolpyruvyl-6-hydroxy-3-cyclohexene-1-carboxylate => (1R,6R)-6-Hydroxy-2-succinylcyclohexa-2,4-diene-1-carboxylate. 2-Succinyl-5-enolpyruvyl-6-hydroxy-3-cyclohexene-1-carboxylate <=> (1R,6R)-6-Hydroxy-2-succinylcyclohexa-2,4-diene-1-carboxylate + Pyruvate (R08166, EC 4.2.99.20). Catalysed by 2-succinyl-6-hydroxy-2,4-cyclohexadiene-1-carboxylate synthase: BCE_5014.
4) (1R,6R)-6-Hydroxy-2-succinylcyclohexa-2,4-diene-1-carboxylate => 2-Succinylbenzoate. 2-Succinylbenzoate + H2O <=> (1R,6R)-6-Hydroxy-2-succinylcyclohexa-2,4-diene-1-carboxylate (R04031, EC 4.2.1.113). Catalysed by o-succinylbenzoate synthase: BCE_5011.
5) 2-Succinylbenzoate => 2-Succinylbenzoyl-CoA. ATP + 2-Succinylbenzoate + CoA <=> AMP + Diphosphate + 2-Succinylbenzoyl-CoA (R04030, EC 6.2.1.26). Catalysed by o-succinylbenzoate---CoA ligase: BCE_5012.
6) 2-Succinylbenzoyl-CoA <=> 1,4-Dihydroxy-2-naphthoyl-CoA. 2-Succinylbenzoyl-CoA <=> 1,4-Dihydroxy-2-naphthoyl-CoA + H2O (R07263, EC 4.1.3.36). Catalysed by naphthoate synthase: menB (BCE_5013).
7) 1,4-Dihydroxy-2-naphthoyl-CoA => 1,4-Dihydroxy-2-naphthoate. 1,4-Dihydroxy-2-naphthoyl-CoA + H2O <=> 1,4-Dihydroxy-2-naphthoate + CoA (R07262, EC 3.1.2.28). Catalysed by 1,4-dihydroxy-2-naphthoyl-CoA hydrolase: BCE_5054.
8) 1,4-Dihydroxy-2-naphthoate + all-trans-Polyprenyl diphosphate => Demethylmenaquinol. all-trans-Polyprenyl diphosphate + 1,4-Dihydroxy-2-naphthoate <=> Demethylmenaquinol + Diphosphate + CO2 (R10757, EC 2.5.1.74). Catalysed by 1,4-dihydroxy-2-naphthoate polyprenyltransferase: BCE_3198, BCE_5017.
9) Demethylmenaquinol => Menaquinol. Demethylmenaquinol + S-Adenosyl-L-methionine <=> Menaquinol + S-Adenosyl-L-homocysteine (R09736, EC 2.1.1.163). Catalysed by demethylmenaquinone methyltransferase / 2-methoxy-6-polyprenyl-1,4-benzoquinol methylase: menG (BCE_1640).

## Further reactions
- 2-Methoxy-6-all-trans-polyprenyl-1,4-benzoquinol => 5-Methoxy-2-methyl-3-(all-trans-polyprenyl)benzene-1,4-diol. S-Adenosyl-L-methionine + 2-Methoxy-6-all-trans-polyprenyl-1,4-benzoquinol <=> S-Adenosyl-L-homocysteine + 5-Methoxy-2-methyl-3-(all-trans-polyprenyl)benzene-1,4-diol (R09737, EC 2.1.1.201). Catalysed by demethylmenaquinone methyltransferase / 2-methoxy-6-polyprenyl-1,4-benzoquinol methylase: menG.
- Phylloquinone => Phylloquinol. Phylloquinone + NADH + H+ <=> Phylloquinol + NAD+ (R03816, EC 1.6.5.2). Catalysed by NAD(P)H dehydrogenase (quinone): BCE_5095, BCE_3317.
- Menaquinone => Menaquinol. Menaquinone + H+ + NADH <=> Menaquinol + NAD+ (R02964, EC 1.6.5.2). Catalysed by NAD(P)H dehydrogenase (quinone): BCE_5095, BCE_3317.
- 3-(4-Hydroxyphenyl)pyruvate => Homogentisate. 3-(4-Hydroxyphenyl)pyruvate + Oxygen <=> Homogentisate + CO2 (R02521, EC 1.13.11.27). Catalysed by 4-hydroxyphenylpyruvate dioxygenase: hppD (BCE_0260).
- 2-Polyprenyl-6-methoxy-1,4-benzoquinone + S-Adenosyl-L-methionine <=> 2-Polyprenyl-3-methyl-6-methoxy-1,4-benzoquinone + S-Adenosyl-L-homocysteine (R08774). Catalysed by demethylmenaquinone methyltransferase / 2-methoxy-6-polyprenyl-1,4-benzoquinol methylase: menG.

## Modules complete in this genome
- Menaquinone biosynthesis, chorismate (+ polyprenyl-PP) => menaquinol (M00116)
